AGORA2 Klebsiella pneumoniae subsp pneumoniae 12 3578: Exchange and demand reactions
Organism: Klebsiella pneumoniae subsp pneumoniae 12 3578
2 reactions.

Boundary reactions, cytoplasm, leaves the system: N-Methyl-2-oxoglutaramate.

Boundary reactions, extracellular, both ways: mucolactone.